Pathway: Metabolic pathways - Sulfitobacter indolifex (part 7 of 9)
KEGG pathway sinl01100
Organism: Sulfitobacter indolifex (Prokaryotes > Bacteria > Alphaproteobacteria > Sulfitobacter)
Projected from a reference pathway through KEGG orthologs, so not all of it need apply to this organism.

Further reactions:
L-Methionine <=> Methanethiol. L-Methionine + H2O <=> Methanethiol + Ammonia + 2-Oxobutanoate (R00654, EC 4.4.1.11). Catalysed by methionine-gamma-lyase: mdeA (DSM14862_04007).
L-Methionine <=> L-Methionine S-oxide. L-Methionine + Thioredoxin disulfide + H2O <=> L-Methionine S-oxide + Thioredoxin (R02025, EC 1.8.4.14). Catalysed by L-methionine (R)-S-oxide reductase: msrC (DSM14862_00419).
Cob(I)yrinate a,c diamide <=> Adenosyl cobyrinate a,c diamide. Cob(I)yrinate a,c diamide + ATP <=> Adenosyl cobyrinate a,c diamide + Triphosphate (R05220, EC 2.5.1.17). Catalysed by cob(I)alamin adenosyltransferase: DSM14862_02948; cob(I)alamin adenosyltransferase: cobO.
1-(5'-Phosphoribosyl)-5-amino-4-imidazolecarboxamide <=> 5-Amino-4-imidazolecarboxyamide. 1-(5'-Phosphoribosyl)-5-amino-4-imidazolecarboxamide + Diphosphate <=> 5-Amino-4-imidazolecarboxyamide + 5-Phospho-alpha-D-ribose 1-diphosphate (R04378, EC 2.4.2.7). Catalysed by adenine phosphoribosyltransferase: apt.
Hypoxanthine <=> Adenine. Adenine + H2O <=> Hypoxanthine + Ammonia (R01244, EC 3.5.4.2). Catalysed by adenine deaminase: adeC (DSM14862_00244).
Hypoxanthine <=> Deoxyinosine. Deoxyinosine + Orthophosphate <=> Hypoxanthine + 2-Deoxy-D-ribose 1-phosphate (R02748, EC 2.4.2.1). Catalysed by purine-nucleoside phosphorylase: deoD.
IMP <=> Hypoxanthine. IMP + Diphosphate <=> Hypoxanthine + 5-Phospho-alpha-D-ribose 1-diphosphate (R01132, EC 2.4.2.8). Catalysed by hypoxanthine phosphoribosyltransferase: hpt.
Dimethylallyl diphosphate <=> tRNA containing 6-isopentenyladenosine. Dimethylallyl diphosphate + tRNA adenine <=> Diphosphate + tRNA containing 6-isopentenyladenosine (R01122, EC 2.5.1.75). Catalysed by tRNA dimethylallyltransferase: miaA (DSM14862_01334).
3-Methyl-2-oxobutanoic acid <=> [Dihydrolipoyllysine-residue (2-methylpropanoyl)transferase] S-(2-methylpropanoyl)dihydrolipoyllysine. 3-Methyl-2-oxobutanoic acid + Enzyme N6-(lipoyl)lysine <=> [Dihydrolipoyllysine-residue (2-methylpropanoyl)transferase] S-(2-methylpropanoyl)dihydrolipoyllysine + CO2 (R01701, EC 1.2.4.4). Catalysed by 2-oxoisovalerate dehydrogenase E1 component: pdhB.
2-Oxobutanoate <=> 2-(alpha-Hydroxypropyl)thiamine diphosphate. 2-Oxobutanoate + Thiamin diphosphate <=> 2-(alpha-Hydroxypropyl)thiamine diphosphate + CO2 (R10996, EC 1.2.4.4). Catalysed by 2-oxoisovalerate dehydrogenase E1 component: pdhB.
2-(alpha-Hydroxypropyl)thiamine diphosphate <=> Enzyme N6-(S-propyldihydrolipoyl)lysine. 2-(alpha-Hydroxypropyl)thiamine diphosphate + Enzyme N6-(lipoyl)lysine <=> Enzyme N6-(S-propyldihydrolipoyl)lysine + Thiamin diphosphate (R10997, EC 1.2.4.4). Catalysed by 2-oxoisovalerate dehydrogenase E1 component: pdhB.
(S)-3-Methyl-2-oxopentanoic acid <=> [Dihydrolipoyllysine-residue (2-methylpropanoyl)transferase] S-(2-methylbutanoyl)dihydrolipoyllysine. (S)-3-Methyl-2-oxopentanoic acid + Enzyme N6-(lipoyl)lysine <=> [Dihydrolipoyllysine-residue (2-methylpropanoyl)transferase] S-(2-methylbutanoyl)dihydrolipoyllysine + CO2 (R04225, EC 1.2.4.4). Catalysed by 2-oxoisovalerate dehydrogenase E1 component: pdhB.
alpha-D-Glucose <=> D-Fructose (R00878, EC 5.3.1.5). Catalysed by xylose isomerase: xylA (DSM14862_03505).
D-Fructose <=> D-Fructose 6-phosphate. ATP + D-Fructose <=> ADP + D-Fructose 6-phosphate (R00760, EC 2.7.1.4). Catalysed by fructokinase: scrK (DSM14862_02669), DSM14862_03839.
D-Fructose 1-phosphate <=> Glycerone phosphate. D-Fructose 1-phosphate <=> Glycerone phosphate + D-Glyceraldehyde (R02568, EC 4.1.2.13). Catalysed by fructose-bisphosphate aldolase, class I: fda.
D-Mannose <=> D-Mannose 6-phosphate. Protein N(pi)-phospho-L-histidine + D-Mannose <=> Protein histidine + D-Mannose 6-phosphate (R02630, EC 2.7.1.191). Catalysed by mannose PTS system EIIA component: manX (DSM14862_02955).
beta-D-Glucose <=> beta-D-Glucose 6-phosphate. ATP + beta-D-Glucose <=> ADP + beta-D-Glucose 6-phosphate (R01600, EC 2.7.1.2). Catalysed by glucokinase: glk_2.
CTP <=> CMP. CTP + H2O <=> CMP + Diphosphate (R00515, EC 3.6.1.9, 3.6.1.-). Catalysed by nucleoside triphosphate diphosphatase: mazG; nucleoside triphosphate pyrophosphatase: maf (DSM14862_00080), yhdE (DSM14862_02280).
CMP <=> Cytidine. CMP + H2O <=> Cytidine + Orthophosphate (R00511, EC 3.1.3.5). Catalysed by 5'/3'-nucleotidase: surE; 5'-nucleotidase / UDP-sugar diphosphatase: yfkN_1.
Cytidine <=> Uridine. Cytidine + H2O <=> Uridine + Ammonia (R01878, EC 3.5.4.5). Catalysed by cytidine deaminase: cdd (DSM14862_00728).
Uracil <=> Cytosine. Cytosine + H2O <=> Uracil + Ammonia (R00974, EC 3.5.4.1). Catalysed by cytosine/creatinine deaminase: codA (DSM14862_02516).
Uracil <=> Pseudouridine 5'-phosphate. Uracil + D-Ribose 5-phosphate <=> Pseudouridine 5'-phosphate + H2O (R01055, EC 4.2.1.70). Catalysed by pseudouridylate synthase: psuG (DSM14862_01417).
CDP <=> CMP. ATP + CMP <=> ADP + CDP (R00512, EC 2.7.4.25). Catalysed by CMP/dCMP kinase: cmk (DSM14862_02325).
dCTP <=> dUTP. dCTP + H2O <=> dUTP + Ammonia (R02325, EC 3.5.4.13). Catalysed by dCTP deaminase: dcd (DSM14862_01659).
dUDP <=> dUMP. ATP + dUMP <=> ADP + dUDP (R02098, EC 2.7.4.9). Catalysed by dTMP kinase: tmk.
dUMP <=> dCMP. dCMP + H2O <=> dUMP + Ammonia (R01663, EC 3.5.4.12). Catalysed by dCMP deaminase: tadA_1 (DSM14862_00291).
D-Lysine <=> 6-Amino-2-oxohexanoate. D-Lysine + 2-Oxo acid <=> 6-Amino-2-oxohexanoate + D-Amino acid (R02851, EC 2.6.1.21). Catalysed by D-alanine transaminase: dat.
Cadaverine <=> 5-Aminopentanal. Cadaverine + H2O + Oxygen <=> 5-Aminopentanal + Ammonia + Hydrogen peroxide (R06740, EC 1.4.3.21). Catalysed by primary-amine oxidase: maoA (DSM14862_02085).
L-Serine <=> Dehydroalanine. L-Serine <=> Dehydroalanine + H2O (R00590, EC 4.3.1.17). Catalysed by L-serine dehydratase: tdcG.
L-Serine <=> 5,10-Methylenetetrahydromethanopterin. L-Serine + 5,6,7,8-Tetrahydromethanopterin <=> 5,10-Methylenetetrahydromethanopterin + Glycine + H2O (R09099, EC 2.1.2.1). Catalysed by glycine hydroxymethyltransferase: glyA2.
N-Acetyl-D-glucosamine <=> N-Acetyl-alpha-D-glucosamine 1-phosphate. N-Acetyl-D-glucosamine + ATP <=> N-Acetyl-alpha-D-glucosamine 1-phosphate + ADP (R08968, EC 2.7.1.162, 2.7.1.-). Catalysed by N-acetylmuramate 1-kinase: amgK.
Chitobiose <=> N-Acetyl-D-glucosamine. Chitobiose + H2O <=> 2 N-Acetyl-D-glucosamine (R00022, EC 3.2.1.52). Catalysed by beta-N-acetylhexosaminidase: nagZ (DSM14862_01663).
Uroporphyrinogen I <=> Coproporphyrinogen I. Uroporphyrinogen I <=> Coproporphyrinogen I + 4 CO2 (R04972, EC 4.1.1.37). Catalysed by uroporphyrinogen decarboxylase: hemE.
Heme <=> Heme O. Heme + H2O + trans,trans-Farnesyl diphosphate <=> Heme O + Diphosphate (R07411, EC 2.5.1.141). Catalysed by heme o synthase: ctaB (DSM14862_00821).
Heme O <=> Heme A. Heme O + H2O + 2 Acceptor <=> Heme A + 2 Reduced acceptor (R07412, EC 1.17.99.9). Catalysed by heme a synthase: ctaA (DSM14862_01423).
Hydroxyproline <=> L-1-Pyrroline-3-hydroxy-5-carboxylate. Hydroxyproline + NAD+ <=> L-1-Pyrroline-3-hydroxy-5-carboxylate + NADH + H+ (R03291, EC 1.5.1.2). Catalysed by pyrroline-5-carboxylate reductase: proC.
Hydroxyproline <=> L-1-Pyrroline-3-hydroxy-5-carboxylate. Hydroxyproline + NADP+ <=> L-1-Pyrroline-3-hydroxy-5-carboxylate + NADPH + H+ (R03293, EC 1.5.1.2). Catalysed by pyrroline-5-carboxylate reductase: proC.
alpha-D-Ribose 1-phosphate <=> D-Ribose 5-phosphate (R01057, EC 5.4.2.2, 5.4.2.7). Catalysed by phosphopentomutase: deoB (DSM14862_00730); phosphomannomutase / phosphoglucomutase: algC.
UMP <=> UTP. UTP + H2O <=> UMP + Diphosphate (R00662, EC 3.6.1.9, 3.6.1.-). Catalysed by nucleoside triphosphate diphosphatase: mazG; nucleoside triphosphate pyrophosphatase: maf, yhdE.
UMP <=> Uridine. UMP + H2O <=> Uridine + Orthophosphate (R00963, EC 3.1.3.5). Catalysed by 5'/3'-nucleotidase: surE; 5'-nucleotidase / UDP-sugar diphosphatase: yfkN_1.
UMP <=> Uracil. UMP + Diphosphate <=> Uracil + 5-Phospho-alpha-D-ribose 1-diphosphate (R00966, EC 2.4.2.9). Catalysed by uracil phosphoribosyltransferase: upp (DSM14862_00731).
Thiamin diphosphate <=> Thiamin monophosphate. Thiamin diphosphate + H2O <=> Thiamin monophosphate + Orthophosphate (R00615, EC 3.6.1.-). Catalysed by ribosome biogenesis GTPase / thiamine phosphate phosphatase: rsgA.
Thiamin diphosphate <=> Thiamin triphosphate. Thiamin diphosphate + ADP <=> Thiamin triphosphate + AMP (R11319, EC 2.7.4.3). Catalysed by adenylate kinase: adk.
Inositol 1-phosphate <=> myo-Inositol. Inositol 1-phosphate + H2O <=> myo-Inositol + Orthophosphate (R01185, EC 3.1.3.25). Catalysed by myo-inositol-1(or 4)-monophosphatase: suhB_1, suhB_2.
Menaquinone <=> Menaquinol. Menaquinone + H+ + NADH <=> Menaquinol + NAD+ (R02964, EC 1.6.5.2). Catalysed by NAD(P)H dehydrogenase (quinone): DSM14862_02017.
2-Polyprenyl-6-methoxyphenol <=> 2-Polyprenyl-6-methoxy-1,4-benzoquinone. 2-Polyprenyl-6-methoxyphenol + Oxygen <=> 2-Polyprenyl-6-methoxy-1,4-benzoquinone + H2O (R08773, EC 1.14.13.-). Catalysed by 2-octaprenyl-6-methoxyphenol hydroxylase: ubiH, ubiI.
2-Polyprenyl-6-methoxy-1,4-benzoquinone <=> 2-Polyprenyl-3-methyl-6-methoxy-1,4-benzoquinone. 2-Polyprenyl-6-methoxy-1,4-benzoquinone + S-Adenosyl-L-methionine <=> 2-Polyprenyl-3-methyl-6-methoxy-1,4-benzoquinone + S-Adenosyl-L-homocysteine (R08774). Catalysed by demethylmenaquinone methyltransferase / 2-methoxy-6-polyprenyl-1,4-benzoquinol methylase: ubiE.
Links Ubiquinol and Ubiquinone. 2 Ubiquinol + Oxygen + 4 H+ <=> 2 Ubiquinone + 2 H2O + 4 H+ (R11325, EC 7.1.1.7). Catalysed by cytochrome bd ubiquinol oxidase subunit I: cydA (DSM14862_00596); cytochrome bd ubiquinol oxidase subunit II: cydB (DSM14862_00597).
Carboxynorspermidine <=> Norspermidine. Carboxynorspermidine <=> Norspermidine + CO2 (R09082, EC 4.1.1.96). Catalysed by carboxynorspermidine decarboxylase: nspC (DSM14862_00723).
meso-2,6-Diaminoheptanedioate <=> UDP-N-acetylmuramoyl-L-alanyl-gamma-D-glutamyl-meso-2,6-diaminopimelate. ATP + UDP-N-acetylmuramoyl-L-alanyl-D-glutamate + meso-2,6-Diaminoheptanedioate <=> ADP + Orthophosphate + UDP-N-acetylmuramoyl-L-alanyl-gamma-D-glutamyl-meso-2,6-diaminopimelate (R02788, EC 6.3.2.13). Catalysed by UDP-N-acetylmuramoyl-L-alanyl-D-glutamate--2,6-diaminopimelate ligase: murE (DSM14862_01092).
UDP-N-acetylmuramoyl-L-alanyl-gamma-D-glutamyl-meso-2,6-diaminopimelate <=> UDP-N-acetylmuramoyl-L-alanyl-D-glutamyl-6-carboxy-L-lysyl-D-alanyl-D-alanine. ATP + UDP-N-acetylmuramoyl-L-alanyl-gamma-D-glutamyl-meso-2,6-diaminopimelate + D-Alanyl-D-alanine <=> ADP + Orthophosphate + UDP-N-acetylmuramoyl-L-alanyl-D-glutamyl-6-carboxy-L-lysyl-D-alanyl-D-alanine (R04617, EC 6.3.2.10). Catalysed by UDP-N-acetylmuramoyl-tripeptide--D-alanyl-D-alanine ligase: murF (DSM14862_01093).
UDP-N-acetylmuramoyl-L-alanyl-D-glutamyl-6-carboxy-L-lysyl-D-alanyl-D-alanine <=> Undecaprenyl-diphospho-N-acetylmuramoyl-L-alanyl-D-glutamyl-meso-2,6-diaminopimeloyl-D-alanyl-D-alanine. UDP-N-acetylmuramoyl-L-alanyl-D-glutamyl-6-carboxy-L-lysyl-D-alanyl-D-alanine + di-trans,poly-cis-Undecaprenyl phosphate <=> UMP + Undecaprenyl-diphospho-N-acetylmuramoyl-L-alanyl-D-glutamyl-meso-2,6-diaminopimeloyl-D-alanyl-D-alanine (R05630, EC 2.7.8.13). Catalysed by phospho-N-acetylmuramoyl-pentapeptide-transferase: mraY (DSM14862_01094).
Undecaprenyl-diphospho-N-acetylmuramoyl-L-alanyl-D-glutamyl-meso-2,6-diaminopimeloyl-D-alanyl-D-alanine <=> Undecaprenyl-diphospho-N-acetylmuramoyl-(N-acetylglucosamine)-L-alanyl-D-glutamyl-meso-2,6-diaminopimeloyl-D-alanyl-D-alanine. Undecaprenyl-diphospho-N-acetylmuramoyl-L-alanyl-D-glutamyl-meso-2,6-diaminopimeloyl-D-alanyl-D-alanine + UDP-N-acetyl-alpha-D-glucosamine <=> Undecaprenyl-diphospho-N-acetylmuramoyl-(N-acetylglucosamine)-L-alanyl-D-glutamyl-meso-2,6-diaminopimeloyl-D-alanyl-D-alanine + UDP (R05032, EC 2.4.1.227). Catalysed by UDP-N-acetylglucosamine--N-acetylmuramyl-(pentapeptide) pyrophosphoryl-undecaprenol N-acetylglucosamine transferase: murG_1 (DSM14862_01100).
UDP-glucose <=> D-Glucose 1-phosphate. UDP-glucose + H2O <=> UMP + D-Glucose 1-phosphate (R00287, EC 3.6.1.9). Catalysed by nucleoside triphosphate diphosphatase: mazG.
UDP-glucose <=> alpha,alpha'-Trehalose 6-phosphate. UDP-glucose + alpha-D-Glucose 6-phosphate <=> UDP + alpha,alpha'-Trehalose 6-phosphate (R02737, EC 2.4.1.15). Catalysed by trehalose 6-phosphate synthase: otsA (DSM14862_03897).
alpha,alpha'-Trehalose 6-phosphate <=> alpha,alpha-Trehalose. alpha,alpha'-Trehalose 6-phosphate + H2O <=> alpha,alpha-Trehalose + Orthophosphate (R02778, EC 3.1.3.12). Catalysed by trehalose 6-phosphate phosphatase: otsB (DSM14862_03893).
Cellulose <=> Cellodextrin. Cellulose + H2O <=> Cellulose + Cellodextrin (R11307, EC 3.2.1.4). Catalysed by endoglucanase: celH_1 (DSM14862_03481), celH_2 (DSM14862_03626).
Cellodextrin <=> Cellobiose (R11308, EC 3.2.1.4). Catalysed by endoglucanase: celH_1, celH_2.
D-Glucuronolactone <=> D-Glucarate. D-Glucuronolactone + NAD+ + 2 H2O <=> D-Glucarate + NADH + H+ (R02957, EC 1.2.1.3). Catalysed by aldehyde dehydrogenase (NAD+): aldA, ald_1, betB_2.
2,5-Dioxopentanoate <=> 2-Oxoglutarate. 2,5-Dioxopentanoate + NAD+ + H2O <=> 2-Oxoglutarate + NADH + H+ (R11768, EC 1.2.1.-). Catalysed by alpha-ketoglutaric semialdehyde dehydrogenase: aldHT_1 (DSM14862_00290), aldHT_2 (DSM14862_02691).
L-Lyxonate <=> 2-Dehydro-3-deoxy-L-arabinonate. L-Lyxonate <=> 2-Dehydro-3-deoxy-L-arabinonate + H2O (R12761, EC 4.2.1.176). Catalysed by L-lyxonate dehydratase: rhmD (DSM14862_02692).
2-Dehydro-3-deoxy-L-arabinonate <=> 2,5-Dioxopentanoate. 2-Dehydro-3-deoxy-L-arabinonate <=> 2,5-Dioxopentanoate + H2O (R02278, EC 4.2.1.43). Catalysed by 2-keto-3-deoxy-L-arabinonate dehydratase: araD (DSM14862_02690).
O-Succinyl-L-homoserine <=> 2-Oxobutanoate. O-Succinyl-L-homoserine + H2O <=> 2-Oxobutanoate + Succinate + Ammonia (R00999, EC 2.5.1.48). Catalysed by cystathionine gamma-synthase: metB.
O-Succinyl-L-homoserine <=> L-Homocysteine. O-Succinyl-L-homoserine + Hydrogen sulfide <=> L-Homocysteine + Succinate (R01288, EC 2.5.1.48, 2.5.1.-). Catalysed by cystathionine gamma-synthase: metB; O-succinylhomoserine sulfhydrylase: metZ (DSM14862_01055).
Indole-3-acetaldehyde <=> Indole-3-acetate. Indole-3-acetaldehyde + NAD+ + H2O <=> Indole-3-acetate + NADH + H+ (R02678, EC 1.2.1.3). Catalysed by aldehyde dehydrogenase (NAD+): aldA, ald_1, betB_2.
(Indol-3-yl)acetamide <=> Indole-3-acetate. (Indol-3-yl)acetamide + H2O <=> Indole-3-acetate + Ammonia (R03096, EC 3.5.1.4). Catalysed by amidase: aam.
(Indol-3-yl)acetamide <=> 3-Indoleacetonitrile. (Indol-3-yl)acetamide <=> 3-Indoleacetonitrile + H2O (R04020, EC 4.2.1.84). Catalysed by nitrile hydratase subunit alpha: DSM14862_00995; nitrile hydratase subunit beta: DSM14862_00996.
4-Hydroxybenzoyl-CoA <=> 4-Hydroxybenzoate. 4-Hydroxybenzoyl-CoA + H2O <=> 4-Hydroxybenzoate + CoA (R01301, EC 3.1.2.23). Catalysed by 4-hydroxybenzoyl-CoA thioesterase: DSM14862_04308.
Phenylacetyl-CoA <=> Phenylacetic acid. Phenylacetyl-CoA + H2O <=> Phenylacetic acid + CoA (R09840, EC 3.1.2.-). Catalysed by acyl-CoA thioesterase: paaI (DSM14862_00367).
L-Formylkynurenine <=> Formylanthranilate. L-Formylkynurenine + H2O <=> Formylanthranilate + L-Alanine (R03936, EC 3.7.1.3). Catalysed by kynureninase: kynU_1, kynU_2.
Anthranilate <=> L-Kynurenine. L-Kynurenine + H2O <=> Anthranilate + L-Alanine (R00987, EC 3.7.1.3). Catalysed by kynureninase: kynU_1, kynU_2.
3-Hydroxyanthranilate <=> Cinnavalininate. 2 3-Hydroxyanthranilate + 4 Oxygen <=> Cinnavalininate + 2 Superoxide + 2 Hydrogen peroxide + 2 H+ (R02670, EC 1.11.1.6). Catalysed by catalase: katA, katE.
Nicotinate D-ribonucleotide <=> Nicotinate. Nicotinate D-ribonucleotide + Diphosphate + ADP + Orthophosphate <=> Nicotinate + 5-Phospho-alpha-D-ribose 1-diphosphate + ATP + H2O + H+ (R01724, EC 6.3.4.21). Catalysed by nicotinate phosphoribosyltransferase: pncB (DSM14862_03181).
Nicotinate <=> Nicotinamide. Nicotinamide + H2O <=> Nicotinate + Ammonia (R01268, EC 3.5.1.19). Catalysed by nicotinamidase/pyrazinamidase: pncA (DSM14862_03182).
Nicotinate D-ribonucleotide <=> Deamino-NAD+. Deamino-NAD+ + H2O <=> AMP + Nicotinate D-ribonucleotide (R03004, EC 3.6.1.22, 3.6.1.9). Catalysed by NAD+ diphosphatase: nudC (DSM14862_03013); nucleoside triphosphate diphosphatase: mazG.
Nicotinate D-ribonucleotide <=> Nicotinate D-ribonucleoside. Nicotinate D-ribonucleotide + H2O <=> Nicotinate D-ribonucleoside + Orthophosphate (R03346, EC 3.1.3.5). Catalysed by 5'/3'-nucleotidase: surE; 5'-nucleotidase / UDP-sugar diphosphatase: yfkN_1.
Nicotinate D-ribonucleoside <=> Nicotinate. Nicotinate D-ribonucleoside + Orthophosphate <=> Nicotinate + alpha-D-Ribose 1-phosphate + H+ (R02295, EC 2.4.2.1). Catalysed by purine-nucleoside phosphorylase: deoD.
NAD+ <=> NADP+. ATP + NAD+ <=> ADP + NADP+ (R00104, EC 2.7.1.23). Catalysed by NAD+ kinase: nadK (DSM14862_00720).
NAD+ <=> Nicotinamide. NAD+ + Histone N6-acetyl-L-lysine + H2O <=> Nicotinamide + Histone-L-lysine + O-Acetyl-ADP-ribose + H+ (R10633, EC 2.3.1.286). Catalysed by NAD-dependent protein deacetylase/lipoamidase: cobB_1 (DSM14862_02284).
NAD+ <=> Nicotinamide. NAD+ + Protein N6-acetyl-L-lysine + H2O <=> Nicotinamide + Protein lysine + O-Acetyl-ADP-ribose + H+ (R10634, EC 2.3.1.286). Catalysed by NAD-dependent protein deacetylase/lipoamidase: cobB_1.
NAD+ <=> NADP+. NADPH + NAD+ + H+ <=> NADP+ + NADH + H+ (R13176, EC 7.1.1.1). Catalysed by proton-translocating NAD(P)+ transhydrogenase subunit alpha: pntA (DSM14862_01134); proton-translocating NAD(P)+ transhydrogenase subunit beta: pntB (DSM14862_01135).
dGDP <=> dGTP. dGTP + Pyruvate <=> dGDP + Phosphoenolpyruvate (R01858, EC 2.7.1.40). Catalysed by pyruvate kinase: ttuE.
dGDP <=> dGMP. ATP + dGMP <=> ADP + dGDP (R02090, EC 2.7.4.8). Catalysed by guanylate kinase: gmk.
dCDP <=> dCMP. ATP + dCMP <=> ADP + dCDP (R01665, EC 2.7.4.25). Catalysed by CMP/dCMP kinase: cmk.
Links Enzyme N6-(lipoyl)lysine + 4-Methyl-2-oxopentanoate and [Dihydrolipoyllysine-residue (2-methylpropanoyl)transferase] S-(3-methylbutanoyl)dihydrolipoyllysine. 4-Methyl-2-oxopentanoate + Enzyme N6-(lipoyl)lysine <=> [Dihydrolipoyllysine-residue (2-methylpropanoyl)transferase] S-(3-methylbutanoyl)dihydrolipoyllysine + CO2 (R01702, EC 1.2.4.4). Catalysed by 2-oxoisovalerate dehydrogenase E1 component: pdhB.
L-Alanine <=> Pyruvate. L-Alanine + NAD+ + H2O <=> Pyruvate + Ammonia + NADH + H+ (R00396, EC 1.4.1.1). Catalysed by alanine dehydrogenase: ald_2 (DSM14862_03035).
L-Alanine <=> D-Alanine (R00401, EC 5.1.1.1). Catalysed by alanine racemase: alr (DSM14862_01772).
2,3-Dihydroxytoluene <=> 2-Hydroxy-6-keto-2,4-heptadienoate. 2,3-Dihydroxytoluene + Oxygen <=> 2-Hydroxy-6-keto-2,4-heptadienoate (R04089, EC 1.13.11.2). Catalysed by catechol 2,3-dioxygenase: catE.
Formate <=> CO2. Formate + NAD+ <=> H+ + CO2 + NADH (R00519, EC 1.17.1.9). Catalysed by formate dehydrogenase major subunit: DSM14862_00459, fdhF (DSM14862_04023); formate dehydrogenase iron-sulfur subunit: fdhB1 (DSM14862_04022); formate dehydrogenase subunit gamma: fdnI (DSM14862_04021); formate dehydrogenase beta subunit: hndC (DSM14862_01049).
4-Guanidinobutanamide <=> 4-Guanidinobutanoate. 4-Guanidinobutanamide + H2O <=> 4-Guanidinobutanoate + Ammonia (R03180, EC 3.5.1.4). Catalysed by amidase: aam.
D-Arginine <=> 5-Guanidino-2-oxopentanoate. D-Arginine + 2-Oxo acid <=> 5-Guanidino-2-oxopentanoate + D-Amino acid (R02924, EC 2.6.1.21). Catalysed by D-alanine transaminase: dat.
L-Arginine <=> 5-Guanidino-2-oxopentanoate. L-Arginine + Pyruvate <=> 5-Guanidino-2-oxopentanoate + L-Alanine (R08197, EC 2.6.1.84). Catalysed by arginine:pyruvate transaminase: aruH (DSM14862_02675).
Indole <=> L-Tryptophan. L-Serine + Indole <=> L-Tryptophan + H2O (R00674, EC 4.2.1.20). Catalysed by tryptophan synthase alpha chain: trpA; tryptophan synthase beta chain: trpB.
Pyridoxal phosphate <=> Pyridoxamine phosphate. Pyridoxamine phosphate + H2O + Oxygen <=> Pyridoxal phosphate + Ammonia + Hydrogen peroxide (R00277, EC 1.4.3.5). Catalysed by pyridoxamine 5'-phosphate oxidase: pdxH.
D-Glucono-1,5-lactone <=> D-Glucose. D-Glucose + Quinone <=> D-Glucono-1,5-lactone + Hydroquinone (R00305, EC 1.1.5.9). Catalysed by glucose dehydrogenase: fdhL (DSM14862_01720).
O-Phospho-L-serine <=> L-Cysteine. O-Phospho-L-serine + Hydrogen sulfide <=> L-Cysteine + Orthophosphate (R07274, EC 2.5.1.47). Catalysed by cysteine synthase: cysK, dcsD.
Thiamine <=> 5-(2-Hydroxyethyl)-4-methylthiazole + 4-Amino-5-hydroxymethyl-2-methylpyrimidine. Thiamine + H2O <=> 4-Amino-5-hydroxymethyl-2-methylpyrimidine + 5-(2-Hydroxyethyl)-4-methylthiazole + H+ (R02133, EC 3.5.99.2). Catalysed by thiaminase (transcriptional activator TenA): tenA (DSM14862_01945).
4-Amino-5-aminomethyl-2-methylpyrimidine <=> 4-Amino-5-hydroxymethyl-2-methylpyrimidine. 4-Amino-5-aminomethyl-2-methylpyrimidine + H2O <=> 4-Amino-5-hydroxymethyl-2-methylpyrimidine + Ammonia (R09993, EC 3.5.99.2). Catalysed by thiaminase (transcriptional activator TenA): tenA.
Tryptamine <=> Indole-3-acetaldehyde. Tryptamine + H2O + Oxygen <=> Indole-3-acetaldehyde + Ammonia + Hydrogen peroxide (R02173, EC 1.4.3.4). Catalysed by monoamine oxidase: rebO.
Thymine <=> Thymidine. Thymidine + Orthophosphate <=> Thymine + 2-Deoxy-D-ribose 1-phosphate (R01570, EC 2.4.2.4). Catalysed by thymidine phosphorylase: deoA (DSM14862_00729).
Thymidine <=> dTMP. ATP + Thymidine <=> ADP + dTMP (R01567, EC 2.7.1.21). Catalysed by thymidine kinase: tdk (DSM14862_00710).
dTTP <=> dTMP. dTTP + H2O <=> dTMP + Diphosphate (R11323, EC 3.6.1.9, 3.6.1.-). Catalysed by nucleoside triphosphate diphosphatase: mazG; nucleoside triphosphate pyrophosphatase: maf, yhdE.
Thymidine <=> dTMP. dTMP + H2O <=> Thymidine + Orthophosphate (R01569, EC 3.1.3.5, 3.1.3.89). Catalysed by 5'/3'-nucleotidase: surE; 5'-nucleotidase: DSM14862_00104; 5'-nucleotidase / UDP-sugar diphosphatase: yfkN_1.
Pimeloyl-CoA <=> 6-Carboxyhex-2-enoyl-CoA. Pimeloyl-CoA + NAD+ <=> 6-Carboxyhex-2-enoyl-CoA + NADH + H+ (R05311, EC 1.3.1.62). Catalysed by pimeloyl-CoA dehydrogenase large subunit: DSM14862_02629; pimeloyl-CoA dehydrogenase small subunit: carC_1 (DSM14862_02628).
3-Hydroxypimeloyl-CoA <=> 3-Oxopimeloyl-CoA. 3-Hydroxypimeloyl-CoA + NAD+ <=> 3-Oxopimeloyl-CoA + NADH + H+ (R05305, EC 1.1.1.35). Catalysed by 3-hydroxyacyl-CoA dehydrogenase / enoyl-CoA hydratase / 3-hydroxybutyryl-CoA epimerase: fadJ_1, fadJ_2; 3-hydroxyacyl-CoA dehydrogenase: fadB_1, fadB_2.
3-Oxopimeloyl-CoA <=> Glutaryl-CoA. 3-Oxopimeloyl-CoA + CoA <=> Glutaryl-CoA + Acetyl-CoA (R05586, EC 2.3.1.16). Catalysed by acetyl-CoA acyltransferase: fadA_2.
Biotin <=> Biotinyl-5'-AMP. ATP + Biotin <=> Diphosphate + Biotinyl-5'-AMP (R01074, EC 6.3.4.15). Catalysed by BirA family transcriptional regulator, biotin operon repressor / biotin---[acetyl-CoA-carboxylase] ligase: birA_1 (DSM14862_01186).
Biotinyl-5'-AMP <=> Holo-[carboxylase]. Biotinyl-5'-AMP + Apo-[carboxylase] <=> AMP + Holo-[carboxylase] (R05145, EC 6.3.4.15). Catalysed by BirA family transcriptional regulator, biotin operon repressor / biotin---[acetyl-CoA-carboxylase] ligase: birA_1.
(S)-Allantoin <=> (R)(-)-Allantoin (R03925, EC 5.1.99.3). Catalysed by allantoin racemase: hyuA_1 (DSM14862_01705).
(S)-Ureidoglycine <=> (S)-Ureidoglycolate. (S)-Ureidoglycine + H2O <=> (S)-Ureidoglycolate + Ammonia (R05554, EC 3.5.3.26). Catalysed by (S)-ureidoglycine aminohydrolase: allE (DSM14862_01470).
(S)-Ureidoglycolate <=> Urea. (S)-Ureidoglycolate <=> Glyoxylate + Urea (R00776, EC 4.3.2.3). Catalysed by ureidoglycolate lyase: allA (DSM14862_01472).
Urea <=> HCO3-. Urea + 2 H2O <=> HCO3- + 2 Ammonia (R13420, EC 3.5.1.5). Catalysed by urease subunit alpha: ureC1 (DSM14862_03994); urease subunit beta: ureB1 (DSM14862_03993); urease subunit gamma: ureA1 (DSM14862_03991).
HCO3- <=> CO2. HCO3- + H+ <=> CO2 + H2O (R10092, EC 4.2.1.1). Catalysed by carbonic anhydrase: cynT (DSM14862_00372); carbonic anhydrase: yrdA (DSM14862_01526).
4a-Hydroxytetrahydrobiopterin <=> Dihydrobiopterin. 4a-Hydroxytetrahydrobiopterin <=> Dihydrobiopterin + H2O (R04734, EC 4.2.1.96). Catalysed by 4a-hydroxytetrahydrobiopterin dehydratase: phhB (DSM14862_00342).
Tetrahydrobiopterin <=> 7,8-Dihydrobiopterin. Tetrahydrobiopterin + NADP+ <=> 7,8-Dihydrobiopterin + NADPH + H+ (R11765, EC 1.5.1.3). Catalysed by dihydrofolate reductase: dfrA.
L-Ornithine <=> L-Proline. L-Ornithine <=> L-Proline + Ammonia (R00671, EC 4.3.1.12). Catalysed by ornithine cyclodeaminase: ocd (DSM14862_01269).
Tyramine <=> 4-Hydroxyphenylacetaldehyde. Tyramine + H2O + Oxygen <=> 4-Hydroxyphenylacetaldehyde + Ammonia + Hydrogen peroxide (R02382, EC 1.4.3.21, 1.4.3.4). Catalysed by monoamine oxidase: rebO; primary-amine oxidase: maoA.
1,3-Diaminopropane <=> 3-Aminopropanal. 1,3-Diaminopropane + Oxygen + H2O <=> 3-Aminopropanal + Ammonia + Hydrogen peroxide (R03139, EC 1.4.3.21). Catalysed by primary-amine oxidase: maoA.
Reduced FMN <=> Dimethylbenzimidazole. Reduced FMN + Oxygen <=> Dimethylbenzimidazole + D-Erythrose 4-phosphate + H2O (R09083, EC 1.13.11.79). Catalysed by 5,6-dimethylbenzimidazole synthase: DSM14862_02978.
S-(Hydroxymethyl)glutathione <=> S-Formylglutathione. S-(Hydroxymethyl)glutathione + NAD+ <=> S-Formylglutathione + NADH + H+ (R06983, EC 1.1.1.284). Catalysed by S-(hydroxymethyl)glutathione dehydrogenase / alcohol dehydrogenase: flhA_1.
S-Formylglutathione <=> Formate. S-Formylglutathione + H2O <=> Formate + Glutathione (R00527, EC 3.1.2.12). Catalysed by S-formylglutathione hydrolase: fghA (DSM14862_00362).
N-Methyl-L-glutamate <=> Formaldehyde. N-Methyl-L-glutamate + Acceptor + H2O <=> L-Glutamate + Formaldehyde + Reduced acceptor (R00609, EC 1.5.99.5). Catalysed by methylglutamate dehydrogenase subunit A: soxB_3 (DSM14862_02197); methylglutamate dehydrogenase subunit B: soxD_2 (DSM14862_02196); methylglutamate dehydrogenase subunit C: soxA_3 (DSM14862_02195).
Dimethylamine <=> Methylamine. Dimethylamine + H2O + Electron-transferring flavoprotein <=> Methylamine + Formaldehyde + Reduced electron-transferring flavoprotein (R01588, EC 1.5.8.1). Catalysed by dimethylamine/trimethylamine dehydrogenase: tmd_1 (DSM14862_03441), tmd_2 (DSM14862_03666).
Trimethylamine <=> Dimethylamine. Trimethylamine + H2O + Electron-transferring flavoprotein <=> Dimethylamine + Formaldehyde + Reduced electron-transferring flavoprotein (R02511, EC 1.5.8.2). Catalysed by dimethylamine/trimethylamine dehydrogenase: tmd_1, tmd_2.
D-Galacturonate <=> D-Galactaro-1,5-lactone. D-Galacturonate + NAD+ <=> D-Galactaro-1,5-lactone + NADH + H+ (R10841, EC 1.1.1.203). Catalysed by uronate dehydrogenase: udh (DSM14862_00761).
Molybdoenzyme molybdenum cofactor <=> Guanylyl molybdenum cofactor. Molybdoenzyme molybdenum cofactor + GTP <=> Guanylyl molybdenum cofactor + Diphosphate (R11581, EC 2.7.7.77). Catalysed by molybdenum cofactor guanylyltransferase: mobA (DSM14862_00637).
Dopamine <=> 3,4-Dihydroxyphenylacetaldehyde. Dopamine + H2O + Oxygen <=> 3,4-Dihydroxyphenylacetaldehyde + Ammonia + Hydrogen peroxide (R04300, EC 1.4.3.21, 1.4.3.4). Catalysed by monoamine oxidase: rebO; primary-amine oxidase: maoA.
3-Methoxytyramine <=> 3-Methoxy-4-hydroxyphenylacetaldehyde. 3-Methoxytyramine + H2O + Oxygen <=> 3-Methoxy-4-hydroxyphenylacetaldehyde + Hydrogen peroxide + Ammonia (R04890, EC 1.4.3.4). Catalysed by monoamine oxidase: rebO.
5-Oxoproline <=> L-Glutamate. ATP + 5-Oxoproline + 2 H2O <=> ADP + Orthophosphate + L-Glutamate (R00251, EC 3.5.2.9). Catalysed by 5-oxoprolinase (ATP-hydrolysing) subunit A: DSM14862_00259; 5-oxoprolinase (ATP-hydrolysing) subunit B: kipI (DSM14862_00261); 5-oxoprolinase (ATP-hydrolysing) subunit C: kipA (DSM14862_00260).
Propanoate <=> Propanoyl-CoA. ATP + Propanoate + CoA <=> AMP + Diphosphate + Propanoyl-CoA (R00925, EC 6.2.1.1, 6.2.1.17). Catalysed by acetyl-CoA synthetase: acsA_2, acsA_3; propionyl-CoA synthetase: acsA_1 (DSM14862_00724).
Propanoate <=> Propanoyl phosphate. ATP + Propanoate <=> ADP + Propanoyl phosphate (R01353, EC 2.7.2.1). Catalysed by acetate kinase: ackA.
myo-Inositol 4-phosphate <=> myo-Inositol. myo-Inositol 4-phosphate + H2O <=> myo-Inositol + Orthophosphate (R01186, EC 3.1.3.25). Catalysed by myo-inositol-1(or 4)-monophosphatase: suhB_1, suhB_2.
4-Aminobutyraldehyde <=> 4-Aminobutanoate. 4-Aminobutyraldehyde + NADP+ + H2O <=> 4-Aminobutanoate + NADPH + H+ (R01986, EC 1.2.1.3). Catalysed by aldehyde dehydrogenase (NAD+): aldA, ald_1, betB_2.
4-Aminobutyraldehyde <=> 4-Aminobutanoate. 4-Aminobutyraldehyde + NAD+ + H2O <=> 4-Aminobutanoate + NADH + H+ (R02549, EC 1.2.1.3). Catalysed by aldehyde dehydrogenase (NAD+): aldA, ald_1, betB_2.
N-Methylputrescine <=> 1-Methylpyrrolinium. N-Methylputrescine + Oxygen + H+ <=> 1-Methylpyrrolinium + Hydrogen peroxide + Ammonia (R04027, EC 1.4.3.21). Catalysed by primary-amine oxidase: maoA.
Putrescine <=> 4-Aminobutyraldehyde. Putrescine + Pyruvate <=> 4-Aminobutyraldehyde + L-Alanine (R08714, EC 2.6.1.113). Catalysed by putrescine---pyruvate transaminase: spuC_1 (DSM14862_03190).
Carboxyspermidine <=> Spermidine. Carboxyspermidine <=> Spermidine + CO2 (R09081, EC 4.1.1.96). Catalysed by carboxynorspermidine decarboxylase: nspC.
L-Noradrenaline <=> 3,4-Dihydroxymandelaldehyde. L-Noradrenaline + H2O + Oxygen <=> 3,4-Dihydroxymandelaldehyde + Ammonia + Hydrogen peroxide (R02532, EC 1.4.3.4). Catalysed by monoamine oxidase: rebO.
3,4-Dihydroxymandelaldehyde <=> L-Adrenaline. L-Adrenaline + H2O + Oxygen <=> 3,4-Dihydroxymandelaldehyde + Methylamine + Hydrogen peroxide (R02919, EC 1.4.3.4). Catalysed by monoamine oxidase: rebO.
L-Metanephrine <=> 3-Methoxy-4-hydroxyphenylglycolaldehyde. L-Metanephrine + H2O + Oxygen <=> 3-Methoxy-4-hydroxyphenylglycolaldehyde + Hydrogen peroxide + Methylamine (R04894, EC 1.4.3.4). Catalysed by monoamine oxidase: rebO.
3,4-Dihydroxymandelaldehyde <=> 3,4-Dihydroxyphenylethyleneglycol. 3,4-Dihydroxyphenylethyleneglycol + NAD+ <=> 3,4-Dihydroxymandelaldehyde + NADH + H+ (R04880, EC 1.1.1.1). Catalysed by S-(hydroxymethyl)glutathione dehydrogenase / alcohol dehydrogenase: flhA_1.
L-Normetanephrine <=> 3-Methoxy-4-hydroxyphenylglycolaldehyde. L-Normetanephrine + H2O + Oxygen <=> 3-Methoxy-4-hydroxyphenylglycolaldehyde + Ammonia + Hydrogen peroxide (R04893, EC 1.4.3.4). Catalysed by monoamine oxidase: rebO.
